One subsystem of KBase model GCF_000175095.2, a genome-scale metabolic model of Nitrosomonas sp. AL212: 9 reactions and 9 genes.
The model file names no subsystems; reactions are grouped by the subsystem or pathway that their identifiers have in BiGG, VMH, KEGG or MetaCyc, so a group may be only a fragment of its pathway.

- NAD + NADPH <=> NADH + NADP in the cytosol. NADPH:NAD+ oxidoreductase (B-specific) (EC 1.6.1.1, 1.6.1.2, 1.6.1.3), encoded by (NAL212_RS02390 and NAL212_RS02395) or NAL212_RS02400.
- ATP + NAD <=> NADP + ADP + H+ in the cytosol. ATP:NAD+ 2'-phosphotransferase (EC 2.7.1.23), encoded by NAL212_RS08220.
- O2 + L-Aspartate => H2O2 + H+ + Iminoaspartate in the cytosol. L-aspartate:oxygen oxidoreductase (EC 1.4.3.16), encoded by NAL212_RS04250.
- Glycerone-phosphate + Iminoaspartate => 2 H2O + Phosphate + Quinolinate in the cytosol. glycerone phosphate:iminosuccinate alkyltransferase (cyclizing) (EC 2.5.1.72), encoded by NAL212_RS09655.
- H+ + PRPP + Quinolinate => CO2 + PPi + Nicotinate ribonucleotide in the cytosol. Nicotinate-nucleotide:pyrophosphate phosphoribosyltransferase (carboxylating) (EC 2.4.2.19), encoded by NAL212_RS09495.
- ATP + Nicotinate ribonucleotide <=> PPi + Deamido-NAD in the cytosol. ATP:nicotinamide-nucleotide adenylyltransferase (EC 2.7.7.1, 2.7.7.18), encoded by NAL212_RS07055.
- H2O + ATP + L-Glutamine + Deamido-NAD => NAD + PPi + AMP + L-Glutamate + 2 H+ in the cytosol. Deamido-NAD+:L-glutamine amido-ligase (AMP-forming) (EC 6.3.5.1), encoded by NAL212_RS03430.
- ATP + NH3 + Deamido-NAD => NAD + PPi + AMP + 2 H+ in the cytosol. deamido-NAD+:ammonia ligase (AMP-forming) (EC 6.3.1.5, 6.3.5.1), encoded by NAL212_RS03430.
- PRPP + Niacin => PPi + Nicotinate ribonucleotide in the cytosol. Nicotinate D-ribonucleotide:diphosphate phosphoribosyltransferase (EC 2.4.2.11), no gene assigned.

Subsystem: Nicotinate and nicotinamide metabolism